1,2-propanediol biosynthesis from lactate (engineered) in an organism or community that the file does not name
Subsystem of filtered-Reactions.tbl (DriesClose/Validation-PaRMMoSaHN), a genome-scale metabolic model of an organism or community that the file does not name. It holds 3 reactions and 5 genes.

- Propionate + Lactoyl-CoA <=> H+ + L-Lactate + Propionyl-CoA in the cytosol. lactoyl-CoA:propanoate CoA-transferase (EC 2.8.3.1), encoded by HFBJIN_10585 or HFBJIN_17070 or HFBJIN_17395 or HFBJIN_19550 or HFBJIN_23095. KEGG R01449; MetaNetX MNXR106999.
- Acetyl-CoA + Propionate <=> Acetate + Propionyl-CoA in the cytosol. Acetyl-CoA:propanoate CoA-transferase (EC 2.8.3.1), encoded by HFBJIN_10585 or HFBJIN_17070 or HFBJIN_17395 or HFBJIN_19550 or HFBJIN_23095. KEGG R00928; MetaNetX MNXR106755.
- Acetate + Lactoyl-CoA <=> H+ + Acetyl-CoA + L-Lactate in the cytosol. rxn03798 (EC 2.8.3.1), encoded by HFBJIN_10585 or HFBJIN_17070 or HFBJIN_17395 or HFBJIN_19550 or HFBJIN_23095. KEGG R05508; MetaNetX MNXR109644.

Genes: HFBJIN_10585, HFBJIN_17070, HFBJIN_17395, HFBJIN_19550, HFBJIN_23095